One subsystem of 680.0 (lanl/friendlyNets), a genome-scale metabolic model of Vibrio campbellii: 6 reactions and 6 genes.
The model file names no subsystems; reactions are grouped by the subsystem or pathway that their identifiers have in BiGG, VMH, KEGG or MetaCyc, so a group may be only a fragment of its pathway.

reaction | equation | compartment | EC | gene rule | PMID
adenylyltransferase and sulfurtransferase MOCS3 | Carboxyadenylated-MPT-synthases + PPi → MPT-Synthases + ATP | cytosol | 2.7.7.80 | WP_005425975.1 | -
thiocarboxylated molybdopterin synthase:cyclic pyranopterin monophosphate sulfurtransferase | Molybdopterin + 2 MPT-Synthases → H2O + 8-amino-2,12,12-trihydroxy-4,4a,5a,6,9,10,11,11a,12,12a-decahydro-[1,3,2]dioxaphosphinino[4',5':5,6]pyrano[3,2-g]pteridine 2-oxide + 2 Thiocarboxylated-MPT-synthases | cytosol | 2.8.1.12 | moaE | -
rxn41896_c0 | 8-amino-2,12,12-trihydroxy-4,4a,5a,6,9,10,11,11a,12,12a-decahydro-[1,3,2]dioxaphosphinino[4',5':5,6]pyrano[3,2-g]pteridine 2-oxide + 2 Thiocarboxylated-MPT-synthases + H2O ⇌ Molybdopterin + 2 C-terminal Gly-Gly residue + 4 H+ | cytosol | 2.8.1.12 | moaE | -
rxn45996_c0 | H2O + (8S)-3',8-cyclo-7,8-dihydroguanosine 5'-triphosphate ⇌ PPi + 8-amino-2,12,12-trihydroxy-4,4a,5a,6,9,10,11,11a,12,12a-decahydro-[1,3,2]dioxaphosphinino[4',5':5,6]pyrano[3,2-g]pteridine 2-oxide | cytosol | 4.6.1.17 | moaC | -
rxn45425_c0 | A(H2) + S-Adenosyl-L-methionine + GTP ⇌ an oxidized electron carrier + (8S)-3',8-cyclo-7,8-dihydroguanosine 5'-triphosphate + L-Methionine + H+ + 5'-Deoxyadenosine | cytosol | 4.1.99.22 | WP_050909394.1 | -
adenylyl-molybdopterin:molybdate molybdate transferase (AMP-forming) | Molybdate + 5'-O-{[({[(5aR,8R,9aR)-2-amino-4-oxo-6-sulfanyl-7-sulfido-3,5,5a,8,9a,10-hexahydro-4H-pyrano[3,2-g]pteridin-8-yl]methoxy}phosphinato)oxy]phosphinato}adenosine + H+ → Mo-molybdopterin + H2O + AMP | cytosol | 2.10.1.1 | WP_077261466.1 or WP_045403282.1 | -

Subsystem: molybdenum cofactor biosynthesis